07_mko_biomass_model (xinlia/BuildGEM): Tyrosine, Tryptophan, and Phenylalanine Metabolism
Organism: Methylomonas koyamae
19 reactions.
The model file names no subsystems; reactions are grouped by the subsystem or pathway that their identifiers have in BiGG, VMH, KEGG or MetaCyc, so a group may be only a fragment of its pathway.

1. 3-deoxy-D-arabino-heptulosonate 7-phosphate synthetase (DDPA), EC 2.5.1.54
   D-Erythrose 4-phosphate + H2O + Phosphoenolpyruvate → 2-Dehydro-3-deoxy-D-arabino-heptonate 7-phosphate + Phosphate  (cytosol)

2. 3-dehydroquinate synthase (DHQS), EC 4.2.3.4
   2-Dehydro-3-deoxy-D-arabino-heptonate 7-phosphate → 3-Dehydroquinate + Phosphate  (cytosol)

3. 3-dehydroquinate dehydratase, irreversible (DHQTi), EC 4.2.1.10
   3-Dehydroquinate → 3-Dehydroshikimate + H2O  (cytosol)

4. Shikimate dehydrogenase (SHK3Dr), EC 1.1.1.25, 1.1.1.282
   3-Dehydroshikimate + H+ + NADPH ⇌ Shikimate + NADP+  (cytosol)

5. Shikimate kinase (SHKK), EC 2.7.1.71
   ATP + Shikimate → ADP + H+ + Shikimate 5-phosphate  (cytosol)

6. 3-phosphoshikimate 1-carboxyvinyltransferase (PSCVT), EC 2.5.1.19
   Shikimate 5-phosphate + Phosphoenolpyruvate ⇌ 5-O-(1-Carboxyvinyl)-3-phosphoshikimate + Phosphate  (cytosol)

7. Chorismate synthase (CHORS), EC 4.2.3.5
   5-O-(1-Carboxyvinyl)-3-phosphoshikimate → Chorismate + Phosphate  (cytosol)

8. Anthranilate synthase (ANS), EC 4.1.3.27
   Chorismate + L-Glutamine → Anthranilate + L-Glutamate + H+ + Pyruvate  (cytosol)

9. Anthranilate phosphoribosyltransferase (ANPRT), EC 2.4.2.18
   Anthranilate + 5-Phospho-alpha-D-ribose 1-diphosphate ⇌ N-(5-Phospho-D-ribosyl)anthranilate + Diphosphate  (cytosol)

10. Phosphoribosylanthranilate isomerase (irreversible) (PRAIi), EC 5.3.1.24
   N-(5-Phospho-D-ribosyl)anthranilate ⇌ 1-(2-Carboxyphenylamino)-1-deoxy-D-ribulose 5-phosphate  (cytosol)

11. Indole-3-glycerol-phosphate synthase (IGPS), EC 4.1.1.48
   1-(2-Carboxyphenylamino)-1-deoxy-D-ribulose 5-phosphate + H+ ⇌ C'-(3-Indolyl)-glycerol 3-phosphate + CO2 + H2O  (cytosol)

12. Tryptophan synthase (indoleglycerol phosphate) (TRPS1), EC 4.2.1.20
   C'-(3-Indolyl)-glycerol 3-phosphate + L-Serine → L-Tryptophan + Glyceraldehyde 3-phosphate + H2O  (cytosol)

13. Tryptophan synthase (indoleglycerol phosphate) (TRPS3), EC 4.1.2.8, 4.2.1.20
   C'-(3-Indolyl)-glycerol 3-phosphate ⇌ Indole + Glyceraldehyde 3-phosphate  (cytosol)

14. Tryptophan synthase (indole) (TRPS2), EC 4.2.1.122, 4.2.1.20
   Indole + L-Serine → H2O + L-Tryptophan  (cytosol)

15. Phenylalanine transaminase (PHETA1), EC 2.6.1.1, 2.6.1.5, 2.6.1.57, 2.6.1.9
   2-Oxoglutarate + L-Phenylalanine ⇌ L-Glutamate + Phenylpyruvate  (cytosol)

16. Tyrosine transaminase (TYRTA), EC 2.6.1.1, 2.6.1.5, 2.6.1.57, 2.6.1.9
   L-Tyrosine + 2-Oxoglutarate ⇌ 3-(4-Hydroxyphenyl)pyruvate + L-Glutamate  (cytosol)

17. Prephenate dehydrogenase (PPND), EC 1.3.1.12
   Prephenate + NAD+ ⇌ 3-(4-Hydroxyphenyl)pyruvate + CO2 + NADH  (cytosol)

18. Prephenate dehydratase (PPNDH), EC 4.2.1.51, 4.2.1.91
   H+ + Prephenate ⇌ Phenylpyruvate + CO2 + H2O  (cytosol)

19. Chorismate mutase (CHORM), EC 5.4.99.5
   Chorismate ⇌ Prephenate  (cytosol)